Clostridium tetani E88 (ModelSEED/ProjectNotebooks): Glycerophospholipid metabolism
Organism: Clostridium tetani E88
7 reactions and 8 genes.
The model file names no subsystems; reactions are grouped by the subsystem or pathway that their identifiers have in BiGG, VMH, KEGG or MetaCyc, so a group may be only a fragment of its pathway.

reaction | equation | compartment | EC | gene rule | PMID
sn-Glycero-3-phosphocholine glycerophosphohydrolase | H2O + Glycerophosphocholine <-> Choline + Glycerol-3-phosphate | cytosol | 3.1.4.2, 3.1.4.46 | peg_346 | -
sn-Glycero-3-phosphoethanolamine glycerophosphohydrolase | H2O + Glycerophosphoethanolamine <-> Aminoethanol + Glycerol-3-phosphate | cytosol | 3.1.4.2, 3.1.4.46 | peg_346 | -
sn-Glycerol-3-phosphate:NADP+ 2-oxidoreductase | NADP + Glycerol-3-phosphate <-> H+ + NADPH + Glycerone-phosphate | cytosol | 1.1.1.94 | peg_998 | -
sn-Glycerol-3-phosphate:NAD+ 2-oxidoreductase | NAD + Glycerol-3-phosphate <-> H+ + NADH + Glycerone-phosphate | cytosol | 1.1.1.8, 1.1.1.94 | peg_998 | -
sn-Glycerol-3-phosphate:(acceptor) 2-oxidoreductase | FAD + Glycerol-3-phosphate <-> FADH2 + Glycerone-phosphate | cytosol | 1.1.5.3, 1.1.99.5 | peg_2187 or peg_22 or peg_1617 | -
CTP:sn-glycerol-3-phosphate cytidylyltransferase | CTP + Glycerol-3-phosphate <-> PPi + CDPglycerol | cytosol | 2.7.7.39 | GAP | -
Ethanolamine ammonia-lyase | Aminoethanol -> Acetaldehyde + NH3 | cytosol | 4.3.1.7 | peg_1950 and peg_1951 | -

Genes: peg_346, peg_1950, peg_1951, peg_998, peg_2187, peg_22, peg_1617, GAP